One subsystem of filtered-Reactions.tbl (DriesClose/Validation-PaRMMoSaHN), a genome-scale metabolic model of an organism or community that the file does not name: 15 reactions and 9 genes.

1. cellobiose glucohydrolase, EC 3.2.1.21
   H2O + CELB -> 2 beta-D-Glucose  (cytosol)
   Genes: EGBHEG_06150 or EGBHEG_06940 or EGBHEG_07695 or EGBHEG_07935 or EGBHEG_08315 or EGBHEG_08735 or EGBHEG_11200 or EGBHEG_12800 or EGBHEG_20945

2. cellobiose glucohydrolase, EC 3.2.1.21
   H2O + CELB -> 2 D-Glucose  (cytosol)
   Genes: EGBHEG_06150 or EGBHEG_06940 or EGBHEG_07695 or EGBHEG_07935 or EGBHEG_08315 or EGBHEG_08735 or EGBHEG_11200 or EGBHEG_12800 or EGBHEG_20945

3. beta-glucosidase (methyl-alpha-D-glucoside), EC 3.2.1.21
   H2O + alpha-Methyl-D-glucoside <-> D-Glucose + Methanol  (cytosol)
   Genes: EGBHEG_06150 or EGBHEG_06940 or EGBHEG_07695 or EGBHEG_07935 or EGBHEG_08315 or EGBHEG_08735 or EGBHEG_11200 or EGBHEG_12800 or EGBHEG_20945

4. beta-glucosidase, EC 3.2.1.21
   H2O + beta-Methylglucoside <-> D-Glucose + Methanol  (cytosol)
   Genes: EGBHEG_06150 or EGBHEG_06940 or EGBHEG_07695 or EGBHEG_07935 or EGBHEG_08315 or EGBHEG_08735 or EGBHEG_11200 or EGBHEG_12800 or EGBHEG_20945

5. beta-D-Glucosyl-2-coumarinate glucohydrolase, EC 3.2.1.21
   H2O + beta-D-Glucosyl-2-coumarinate -> D-Glucose + 2-Coumarinate  (cytosol)
   Genes: EGBHEG_06150 or EGBHEG_06940 or EGBHEG_07695 or EGBHEG_07935 or EGBHEG_08315 or EGBHEG_08735 or EGBHEG_11200 or EGBHEG_12800 or EGBHEG_20945

6. D-Glucoside glucohydrolase, EC 3.2.1.21
   H2O + D-Glucoside -> D-Glucose + ROH  (cytosol)
   Genes: EGBHEG_06150 or EGBHEG_06940 or EGBHEG_07695 or EGBHEG_07935 or EGBHEG_08315 or EGBHEG_08735 or EGBHEG_11200 or EGBHEG_12800 or EGBHEG_20945

7. Cyanoglycoside glucohydrolase, EC 3.2.1.21
   H2O + Cyanoglycoside -> D-Glucose + Cyanohydrin  (cytosol)
   Genes: EGBHEG_06150 or EGBHEG_06940 or EGBHEG_07695 or EGBHEG_07935 or EGBHEG_08315 or EGBHEG_08735 or EGBHEG_11200 or EGBHEG_12800 or EGBHEG_20945
   KEGG R04949; MetaNetX MNXR109242

8. cellobiose glucohydrolase, EC 3.2.1.21
   H2O + beta-Cellobiose -> 2 beta-D-Glucose  (cytosol)
   Genes: EGBHEG_06150 or EGBHEG_06940 or EGBHEG_07695 or EGBHEG_07935 or EGBHEG_08315 or EGBHEG_08735 or EGBHEG_11200 or EGBHEG_12800 or EGBHEG_20945

9. cellobiose glucohydrolase, EC 3.2.1.21
   H2O + alpha-Cellobiose -> 2 ALPHA-D-GLUCOSE  (cytosol)
   Genes: EGBHEG_06150 or EGBHEG_06940 or EGBHEG_07695 or EGBHEG_07935 or EGBHEG_08315 or EGBHEG_08735 or EGBHEG_11200 or EGBHEG_12800 or EGBHEG_20945

10. Cyanoglycoside glucohydrolase, EC 3.2.1.21
   H2O + Cyanoglycoside -> beta-D-Glucose + Cyanohydrin  (cytosol)
   Genes: EGBHEG_06150 or EGBHEG_06940 or EGBHEG_07695 or EGBHEG_07935 or EGBHEG_08315 or EGBHEG_08735 or EGBHEG_11200 or EGBHEG_12800 or EGBHEG_20945

11. Cyanoglycoside glucohydrolase, EC 3.2.1.21
   H2O + Cyanoglycoside -> Cyanohydrin + ALPHA-D-GLUCOSE  (cytosol)
   Genes: EGBHEG_06150 or EGBHEG_06940 or EGBHEG_07695 or EGBHEG_07935 or EGBHEG_08315 or EGBHEG_08735 or EGBHEG_11200 or EGBHEG_12800 or EGBHEG_20945

12. beta-D-Glucosyl-2-coumarinate glucohydrolase, EC 3.2.1.21
   H2O + beta-D-Glucosyl-2-coumarinate -> beta-D-Glucose + 2-Coumarinate  (cytosol)
   Genes: EGBHEG_06150 or EGBHEG_06940 or EGBHEG_07695 or EGBHEG_07935 or EGBHEG_08315 or EGBHEG_08735 or EGBHEG_11200 or EGBHEG_12800 or EGBHEG_20945

13. beta-D-Glucosyl-2-coumarinate glucohydrolase, EC 3.2.1.21
   H2O + beta-D-Glucosyl-2-coumarinate -> 2-Coumarinate + ALPHA-D-GLUCOSE  (cytosol)
   Genes: EGBHEG_06150 or EGBHEG_06940 or EGBHEG_07695 or EGBHEG_07935 or EGBHEG_08315 or EGBHEG_08735 or EGBHEG_11200 or EGBHEG_12800 or EGBHEG_20945

14. 1,4-beta-D-Glucan glucohydrolase, EC 3.2.1.21
   H2O + Cellulose -> beta-D-Glucose  (cytosol)
   Genes: EGBHEG_06150 or EGBHEG_06940 or EGBHEG_07695 or EGBHEG_07935 or EGBHEG_08315 or EGBHEG_08735 or EGBHEG_11200 or EGBHEG_12800 or EGBHEG_20945

15. Extracellular cellulose degradation, EC 3.2.1.21
   499 H2O + Cellulose-e0 -> 500 D-Glucose  (extracellular space)
   Genes: EGBHEG_06150 or EGBHEG_06940 or EGBHEG_07695 or EGBHEG_07935 or EGBHEG_08315 or EGBHEG_08735 or EGBHEG_11200 or EGBHEG_12800 or EGBHEG_20945

Genes: EGBHEG_06150, EGBHEG_06940, EGBHEG_07695, EGBHEG_07935, EGBHEG_08315, EGBHEG_08735, EGBHEG_11200, EGBHEG_12800, EGBHEG_20945

Subsystem: lotaustralin degradation